Organism: Saccharomyces cerevisiae S288C
Source: YMDB

## Proteins
Probable 1-acyl-sn-glycerol-3-phosphate acyltransferase (SLC1, YDL052C, P33333); Glycerol-3-phosphate O-acyltransferase 1 (GPT1, YBL011W, P32784); Glycerol-3-phosphate O-acyltransferase 2 (GPT2, YKR067W, P36148); Lysophospholipid acyltransferase (ALE1, YOR175C, Q08548); CDP-diacylglycerol--glycerol-3-phosphate 3-phosphatidyltransferase (PGS1, YCL004W, P25578); Phosphatidate cytidylyltransferase (CDS1, YBR029C, P38221); Cardiolipin synthase (CRD1, YDL142C, Q07560); Lipase 5 (TGL5, YOR081C, Q12043); Lipase 4 (TGL4, YKR089C, P36165); Phosphatidylglycerophosphatase GEP4, mitochondrial (GEP4, YHR100C, P38812); Taz1p (N1NWI7); Cld1p (N1P9W4); Mitochondrial distribution and morphology protein 35 (MDM35, YKL053C-A, O60200); Mitochondrial distribution and morphology protein 10 (MDM10, YAL010C, P18409); Maintenance of mitochondrial morphology protein 1 (MMM1, YLL006W, P41800); Mitochondrial distribution and morphology protein 34 (MDM34, YGL219C, P53083); Phosphatidate cytidylyltransferase, mitochondrial (TAM41, YGR046W, P53230); Protein UPS1, mitochondrial (UPS1, YLR193C, Q05776); Lysophosphatidic acid:oleoyl-CoA acyltransferase 1 (LOA1, YPR139C, Q06508); Mitochondrial distribution and morphology protein 12 (MDM12, YOL009C, Q92328)

## Metabolites
Coenzyme A; Glycerol 3-phosphate; Pyrophosphate; LPA(16:0/0:0); Cytidine triphosphate; Palmityl-CoA; Dihydroxyacetone phosphate; Cytidine monophosphate; NADPH; NADP; hexadec-2-enoyl-CoA; palmitoyl-CoA; hydron; water; phosphate; PA(16:0/16:1(9Z)); CL(12:0/12:0/18:0/24:0); 1-MLCL(0:0/12:0/18:0/24:0); 2-MLCL(12:0/18:0/24:0/0:0); CDP-DG(12:0/12:0); CDP-DG(18:0/24:0); PA(12:0/12:0); PG(12:0/12:0); Glycerone phosphate; PGP(12:0/12:0)

## Reactions of these enzymes among the pathway's metabolites
1. PA(12:0/12:0) + Hydrogen Ion + Cytidine triphosphate => Pyrophosphate + CDP-DG(12:0/12:0); enzyme: Phosphatidate cytidylyltransferase (CDS1), Phosphatidate cytidylyltransferase, mitochondrial (TAM41)
2. CDP-DG(12:0/12:0) + Glycerol 3-phosphate => PGP(12:0/12:0) + Hydrogen Ion + Cytidine monophosphate; enzyme: CDP-diacylglycerol--glycerol-3-phosphate 3-phosphatidyltransferase (PGS1)
3. PGP(12:0/12:0) + Water => Phosphate + PG(12:0/12:0); enzyme: Phosphatidylglycerophosphatase GEP4, mitochondrial (GEP4)
4. PG(12:0/12:0) + CDP-DG(18:0/24:0) => Cytidine monophosphate + Hydrogen Ion + CL(12:0/12:0/18:0/24:0); enzyme: Cardiolipin synthase (CRD1)
5. CL(12:0/12:0/18:0/24:0) => 1-MLCL(0:0/12:0/18:0/24:0); enzyme: Cld1p (N1P9W4)
6. 2-MLCL(12:0/18:0/24:0/0:0) => CL(12:0/12:0/18:0/24:0); enzyme: Taz1p (N1NWI7)

Pathway: Cardiolipin Biosynthesis CL(12:0/12:0/18:0/24:0) (PW006010)